N-glycan metabolism in Homo sapiens
Subsystem of Generic genome-scale metabolic model of Homo sapiens (QuantitativeBiology/ai-hackathon-humangem), a genome-scale metabolic model of Homo sapiens. It holds 95 reactions and 69 genes.

reaction | equation | compartment | EC | gene rule | PMID
MAR00055: Alpha-Mannosidase | (alpha-D-mannosyl)2-beta-D-mannosyl-N-acetylglucosamine + 2 H2O => beta-1,4-mannose-N-acetylglucosamine + 2 mannose | cytosol | 3.2.1.24 | MAN2C1 | -
MAR00471: Endo-Beta-N-Acetylglucosaminidase | de-Fuc form of PA6 (wo peptide linkage) + H2O => de-Fuc, GlcNAc removed PA6 (wo peptide linkage) + N-acetylglucosamine | cytosol | 3.2.1.96 | ENGASE | 12114544
MAR01713: Sialidase | de-Fuc, GlcNAc removed PA6 (wo peptide linkage) + 2 H2O => l2n2m2mn + 2 N-acetylneuraminate | cytosol | 3.2.1.18 | NEU2 or NEU4 | 10191093
MAR00472: Endo-Beta-N-Acetylglucosaminidase | H2O + n2m2nm => n2m2nmn + N-acetylglucosamine | cytosol | 3.2.1.96 | ENGASE | 12114544
MAR00473: Endomannosidase (Glc1Man-Producing), Golgi Apparatus | (alpha-D-Glucosyl)-(alpha-D-mannosyl)8-beta-D-mannosyl-diacetylchitobiosyl-L-asparagine (protein) + H2O => (alpha-D-mannosyl)7-beta-D-mannosyl-diacetylchitobiosyl-L-asparagine, isoform A (protein) + Glucose-1,3-Mannose Oligosaccharide | Golgi apparatus | - | - | 11007802, 12770767
MAR07310: mannosyl-oligosaccharide 1,2-alpha-mannosidase | (alpha-D-mannosyl)7-beta-D-mannosyl-diacetylchitobiosyl-L-asparagine, isoform A (protein) + H2O => (alpha-D-mannosyl)6-beta-D-mannosyl-diacetylchitobiosyl-L-asparagine (protein) (A) + mannose | Golgi apparatus | 3.2.1.113 | MAN1A1 or MAN1C1 or MAN1B1 or MAN1A2 | -
MAR07315: mannosyl-oligosaccharide 1,2-alpha-mannosidase | (alpha-D-mannosyl)6-beta-D-mannosyl-diacetylchitobiosyl-L-asparagine (protein) (A) + H2O => (alpha-D-mannosyl)5-beta-D-mannosyl-diacetylchitobiosyl-L-asparagine (protein) (C) + mannose | Golgi apparatus | 3.2.1.113 | MAN1A1 or MAN1C1 or MAN1B1 or MAN1A2 | -
MAR07320: mannosyl-oligosaccharide 1,2-alpha-mannosidase | (alpha-D-mannosyl)5-beta-D-mannosyl-diacetylchitobiosyl-L-asparagine (protein) (C) + H2O => (alpha-D-mannosyl)4-beta-D-mannosyl-diacetylchitobiosyl-L-asparagine (protein) + mannose | Golgi apparatus | 3.2.1.113 | MAN1A1 or MAN1C1 or MAN1B1 or MAN1A2 | -
MAR07323: alpha-1,3-mannosyl-glycoprotein 2-beta-N-acetylglucosaminyltransferase | (alpha-D-mannosyl)4-beta-D-mannosyl-diacetylchitobiosyl-L-asparagine (protein) + UDP-N-acetylglucosamine => H+ + nm4masn + UDP | Golgi apparatus | 2.4.1.101 | MGAT1 | -
MAR07324: mannosyl-oligosaccharide 1,3-1,6-alpha-mannosidase (nm4masn) | 2 H2O + nm4masn => 2 mannose + nm2masn | Golgi apparatus | 3.2.1.114 | MAN2A1 or MAN2A2 | -
MAR07325: alpha-1,6-mannosyl-glycoprotein 2-beta-N-acetylglucosaminyltransferase (nm2masn) | nm2masn + UDP-N-acetylglucosamine => H+ + n2m2masn + UDP | Golgi apparatus | 2.4.1.143 | MGAT2 | -
MAR07326: beta-1,4-mannosyl-glycoprotein 4-beta-N-acetylglucosaminyltransferase (n2m2masn) | n2m2masn + UDP-N-acetylglucosamine => H+ + n2m2nmasn + UDP | Golgi apparatus | 2.4.1.144 | MGAT3 | -
MAR07327: n2m2masn to G00020 conversion | n2m2masn + UDP-N-acetylglucosamine => G00020 + H+ + UDP | Golgi apparatus | 2.4.1.145 | MGAT4A or MGAT4B or MGAT4C | -
MAR07328: alpha-1,6-mannosylglycoprotein 6-beta-N-acetylglucosaminyltransferase (G00020) | G00020 + UDP-N-acetylglucosamine => G00021 + H+ + UDP | Golgi apparatus | 2.4.1.155 | MGAT5 | -
MAR07329: MGAT4 (G00021) | G00021 + UDP-N-acetylglucosamine => G00022 + H+ + UDP | Golgi apparatus | 2.4.1.201 | MGAT4C | 10570912
MAR07332: fucosyltransferase (GDP-L-fucose) | GDP-L-fucose + n2m2masn => fn2m2masn + GDP + H+ | Golgi apparatus | 2.4.1.68 | FUT8 | -
MAR07333: beta-N-acetylglucosaminylglycopeptide beta-1,4-galactosyltransferase (fn2m2masn) | fn2m2masn + 2 UDP-galactose => 2 H+ + l2fn2m2masn + 2 UDP | Golgi apparatus | 2.4.1.38 | B4GALT1 or B4GALT2 or B4GALT5 or B4GALT3 | -
MAR07334: beta-galactoside alpha-(2,6)-sialyltransferase (CMP-N-acetylneuraminate) | 2 CMP-N-acetylneuraminate + l2fn2m2masn => 2 CMP + 2 H+ + PA6 | Golgi apparatus | 2.4.3.1 | ST6GAL1 or ST6GAL2 | -
MAR08693: n2m2masn to n3m2masn conversion | n2m2masn + UDP-N-acetylglucosamine => H+ + n3m2masn + UDP | Golgi apparatus | 2.4.1.145 | MGAT4A or MGAT4B or MGAT4C | -
MAR08694: alpha-1,6-mannosylglycoprotein 6-beta-N-acetylglucosaminyltransferase (n3m2masn) | n3m2masn + UDP-N-acetylglucosamine => H+ + n4m2masn + UDP | Golgi apparatus | 2.4.1.155 | MGAT5 | -
MAR08695: n4m2masn to n5m2masn conversion | n4m2masn + UDP-N-acetylglucosamine => H+ + n5m2masn + UDP | Golgi apparatus | - | - | -
MAR07313: mannosyl-oligosaccharide 1,2-alpha-mannosidase | (alpha-D-mannosyl)7-beta-D-mannosyl-diacetylchitobiosyl-L-asparagine, isoform A (protein) + H2O => (alpha-D-mannosyl)6-beta-D-mannosyl-diacetylchitobiosyl-L-asparagine (protein) (C) + mannose | Golgi apparatus | 3.2.1.113 | MAN1A1 or MAN1C1 or MAN1B1 or MAN1A2 | -
MAR07319: mannosyl-oligosaccharide 1,2-alpha-mannosidase | (alpha-D-mannosyl)6-beta-D-mannosyl-diacetylchitobiosyl-L-asparagine (protein) (C) + H2O => (alpha-D-mannosyl)5-beta-D-mannosyl-diacetylchitobiosyl-L-asparagine (protein) (C) + mannose | Golgi apparatus | 3.2.1.113 | MAN1A1 or MAN1C1 or MAN1B1 or MAN1A2 | -
MAR00474: Endomannosidase (Glc2Man-Producing), Golgi Apparatus | (alpha-D-Glucosyl)2-(alpha-D-mannosyl)8-beta-D-mannosyl-diacetylchitobiosyl-L-asparagine (protein) + H2O => (alpha-D-mannosyl)7-beta-D-mannosyl-diacetylchitobiosyl-L-asparagine, isoform A (protein) + (2)[Glucose-1,3]-Mannose Oligosaccharide | Golgi apparatus | 3.2.1.96 | - | 11007802, 12770767
MAR00475: Endomannosidase (Glc3Man-Producing), Golgi Apparatus | (alpha-D-Glucosyl)3-(alpha-D-mannosyl)8-beta-D-mannosyl-diacetylchitobiosyl-L-asparagine (protein) + H2O => (alpha-D-mannosyl)7-beta-D-mannosyl-diacetylchitobiosyl-L-asparagine, isoform A (protein) + Glucose-1,2-(2)[Glucose-1,3]-Mannose Oligosaccharide | Golgi apparatus | 3.2.1.96 | - | 11007802, 12770767
MAR00480: Endomannosidase (M6Masnc-Producing), Golgi Apparatus | glucosyl-(alpha-D-mannosyl)7-beta-D-mannosyl-diacetylchitobiosyl-L-asparagine, isoform C (protein) + H2O => (alpha-D-mannosyl)6-beta-D-mannosyl-diacetylchitobiosyl-L-asparagine (protein) (C) + Glucose-1,3-Mannose Oligosaccharide | Golgi apparatus | 3.2.1.96 | - | 11007802
MAR00485: Endomannosidase (M6Masnb2-Producing), Golgi Apparatus | glucosyl-(alpha-D-mannosyl)7-beta-D-mannosyl-diacetylchitobiosyl-L-asparagine, isoform B (protein) + H2O => (alpha-D-mannosyl)6-beta-D-mannosyl-diacetylchitobiosyl-L-asparagine (protein) (B2) + Glucose-1,3-Mannose Oligosaccharide | Golgi apparatus | 3.2.1.96 | - | -
MAR07317: mannosyl-oligosaccharide 1,2-alpha-mannosidase | (alpha-D-mannosyl)6-beta-D-mannosyl-diacetylchitobiosyl-L-asparagine (protein) (B2) + H2O => (alpha-D-mannosyl)5-beta-D-mannosyl-diacetylchitobiosyl-L-asparagine (protein) (B1) + mannose | Golgi apparatus | 3.2.1.113 | MAN1A1 or MAN1C1 or MAN1B1 or MAN1A2 | -
MAR07321: mannosyl-oligosaccharide 1,2-alpha-mannosidase | (alpha-D-mannosyl)5-beta-D-mannosyl-diacetylchitobiosyl-L-asparagine (protein) (B1) + H2O => (alpha-D-mannosyl)4-beta-D-mannosyl-diacetylchitobiosyl-L-asparagine (protein) + mannose | Golgi apparatus | 3.2.1.113 | MAN1A1 or MAN1C1 or MAN1B1 or MAN1A2 | -
MAR07318: mannosyl-oligosaccharide 1,2-alpha-mannosidase | (alpha-D-mannosyl)6-beta-D-mannosyl-diacetylchitobiosyl-L-asparagine (protein) (B2) + H2O => (alpha-D-mannosyl)5-beta-D-mannosyl-diacetylchitobiosyl-L-asparagine (protein) (B2) + mannose | Golgi apparatus | 3.2.1.113 | MAN1A1 or MAN1C1 or MAN1B1 or MAN1A2 | -
MAR07322: mannosyl-oligosaccharide 1,2-alpha-mannosidase | (alpha-D-mannosyl)5-beta-D-mannosyl-diacetylchitobiosyl-L-asparagine (protein) (B2) + H2O => (alpha-D-mannosyl)4-beta-D-mannosyl-diacetylchitobiosyl-L-asparagine (protein) + mannose | Golgi apparatus | 3.2.1.113 | MAN1A1 or MAN1C1 or MAN1B1 or MAN1A2 | -
MAR00554: Endomannosidase (M5Masnb1-Producing), Golgi Apparatus | glucosyl-(alpha-D-mannosyl)6-beta-D-mannosyl-diacetylchitobiosyl-L-asparagine (protein) + H2O => (alpha-D-mannosyl)5-beta-D-mannosyl-diacetylchitobiosyl-L-asparagine (protein) (B1) + Glucose-1,3-Mannose Oligosaccharide | Golgi apparatus | 3.2.1.96 | - | -
MAR01532: (2E,6E)-farnesyl diphosphate synthase (dimethylallyl-PP) | dimethylallyl-PP + farnesyl-PP => PPi + trans,trans,cis-geranyl-geranyl-pp | cytosol | 2.5.1.10 | GGPS1 or FDPS | 9741684, 9054372
MAR07254: dehydrodolichyl diphosphate synthase subunit (isopentenyl-pPP) | 16 isopentenyl-pPP + trans,trans,cis-geranyl-geranyl-pp => dehydrodolichol-diphosphate + 16 PPi | cytosol | 2.5.1.87 | DHDDS | -
MAR07258: dehydrodolichol-diphosphate hydrolysis | dehydrodolichol-diphosphate + H2O => dehydrodolichol-phosphate + H+ + Pi | cytosol | - | - | -
MAR07259: dehydrodolichol-phosphate hydrolysis | dehydrodolichol-phosphate + H2O => dehydrodolichol + Pi | cytosol | - | - | -
MAR07260: dehydrodolichol reduction | dehydrodolichol + H+ + NADPH => dolichol + NADP+ | cytosol | - | - | -
MAR00333: Dolichol Diffusion, Human (Uterus) | dolichol [endoplasmic reticulum] <=> dolichol [cytosol] | several | 3.6.1.43 | - | -
MAR07263: CTP:dolichol O-phosphotransferase | CTP + dolichol => CDP + dolichyl-phosphate + H+ | cytosol | 2.7.1.108 | DOLK | -
MAR01818: UDPglucose:Dolichyl-Phosphate Beta-D-Glucosyltransferase (Liver) | dolichyl-phosphate + UDP-glucose => dolichyl-D-glucosyl-phosphate + UDP | cytosol | 2.4.1.117 | ALG5 | 8280060
MAR00316: Dolichyl Beta-D-Glucosyl Phosphate Flippase (Liver) | dolichyl-D-glucosyl-phosphate [cytosol] => dolichyl-D-glucosyl-phosphate [endoplasmic reticulum] | several | - | - | 12137737
MAR07279: ALG6 alpha-1,3-glucosyltransferase | dolichyl-D-glucosyl-phosphate + G00007 => dolichyl-phosphate + G10598 + H+ | endoplasmic reticulum | 2.4.1.267 | ALG6 | -
MAR07261: ALG10 alpha-1,2-glucosyltransferase (dolichyl-phosphate) | dolichyl-phosphate + H2O => dolichol + Pi | endoplasmic reticulum | 2.4.1.256 | ALG10 | -
MAR07278: UDPglucose:dolichyl-phosphate beta-D-glucosyltransferase | dolichyl-phosphate + UDP-glucose => dolichyl-D-glucosyl-phosphate + UDP | endoplasmic reticulum | 2.4.1.117 | ALG5 | -
MAR07280: ALG8 alpha-1,3-glucosyltransferase | dolichyl-D-glucosyl-phosphate + G10598 => dolichyl-phosphate + G10599 + H+ | endoplasmic reticulum | 2.4.1.265 | ALG8 | -
MAR07281: dolichyl-D-glucosyl-phosphate to G00008 conversion | dolichyl-D-glucosyl-phosphate + G10599 => (Glc)3 (GlcNAc)2 (Man)9 (PP-Dol)1 + dolichyl-phosphate + H+ | endoplasmic reticulum | 2.4.1.256 | ALG10 or ALG10B or ALG8 | -
MAR07285: dolichyl-diphosphooligosaccharide-protein glycotransferase (G00008) | (Glc)3 (GlcNAc)2 (Man)9 (PP-Dol)1 + [protein]-L-asparagine => (alpha-D-Glucosyl)3-(alpha-D-mannosyl)8-beta-D-mannosyl-diacetylchitobiosyl-L-asparagine (protein) + dolichyl-diphosphate + H+ | endoplasmic reticulum | 2.4.99.18 | (RPN2 and DAD1 and STT3A and RPN1 and DDOST) or (TUSC3 and RPN2 and DAD1 and STT3B and RPN1 and DDOST) | -
MAR07286: mannosyl-oligosaccharide glucosidase | (alpha-D-Glucosyl)3-(alpha-D-mannosyl)8-beta-D-mannosyl-diacetylchitobiosyl-L-asparagine (protein) + H2O => (alpha-D-Glucosyl)2-(alpha-D-mannosyl)8-beta-D-mannosyl-diacetylchitobiosyl-L-asparagine (protein) + glucose | endoplasmic reticulum | 3.2.1.106 | MOGS | -
MAR07287: glucosidase II alpha subunit | (alpha-D-Glucosyl)2-(alpha-D-mannosyl)8-beta-D-mannosyl-diacetylchitobiosyl-L-asparagine (protein) + H2O => (alpha-D-Glucosyl)-(alpha-D-mannosyl)8-beta-D-mannosyl-diacetylchitobiosyl-L-asparagine (protein) + glucose | endoplasmic reticulum | 3.2.1.84 | GANAB | -
MAR07288: (alpha-D-Glucosyl)-(alpha-D... hydrolysis | (alpha-D-Glucosyl)-(alpha-D-mannosyl)8-beta-D-mannosyl-diacetylchitobiosyl-L-asparagine (protein) + H2O => glucosyl-(alpha-D-mannosyl)7-beta-D-mannosyl-diacetylchitobiosyl-L-asparagine, isoform C (protein) + mannose | endoplasmic reticulum | - | - | -
MAR07291: mannosyl-oligosaccharide 1,2-alpha-mannosidase | glucosyl-(alpha-D-mannosyl)7-beta-D-mannosyl-diacetylchitobiosyl-L-asparagine, isoform C (protein) + H2O => glucosyl-(alpha-D-mannosyl)6-beta-D-mannosyl-diacetylchitobiosyl-L-asparagine (protein) + mannose | endoplasmic reticulum | 3.2.1.113 | MAN1A1 or MAN1C1 or MAN1B1 or MAN1A2 | -
MAR07289: mannosyl-oligosaccharide 1,2-alpha-mannosidase | (alpha-D-Glucosyl)-(alpha-D-mannosyl)8-beta-D-mannosyl-diacetylchitobiosyl-L-asparagine (protein) + H2O => glucosyl-(alpha-D-mannosyl)7-beta-D-mannosyl-diacetylchitobiosyl-L-asparagine, isoform B (protein) + mannose | endoplasmic reticulum | 3.2.1.113 | MAN1A1 or MAN1C1 or MAN1B1 or MAN1A2 | -
MAR07292: glucosyl-(alpha-D-mannosyl)7... hydrolysis | glucosyl-(alpha-D-mannosyl)7-beta-D-mannosyl-diacetylchitobiosyl-L-asparagine, isoform B (protein) + H2O => glucosyl-(alpha-D-mannosyl)6-beta-D-mannosyl-diacetylchitobiosyl-L-asparagine (protein) + mannose | endoplasmic reticulum | - | - | -
MAR07290: (alpha-D-Glucosyl)-(alpha-D... hydrolysis | (alpha-D-Glucosyl)-(alpha-D-mannosyl)8-beta-D-mannosyl-diacetylchitobiosyl-L-asparagine (protein) + H2O => (alpha-D-mannosyl)8-beta-D-mannosyl-diacetylchitobiosyl-L-asparagine (protein) + glucose | endoplasmic reticulum | - | - | -
MAR07293: mannosyl-oligosaccharide 1,2-alpha-mannosidase | (alpha-D-mannosyl)8-beta-D-mannosyl-diacetylchitobiosyl-L-asparagine (protein) + H2O => (alpha-D-mannosyl)7-beta-D-mannosyl-diacetylchitobiosyl-L-asparagine, isoform B (protein) + mannose | endoplasmic reticulum | 3.2.1.113 | MAN1A1 or MAN1C1 or MAN1B1 or MAN1A2 | -
MAR08691: Dolichyl-diphosphate phosphohydrolase | dolichyl-diphosphate + H2O => dolichyl-phosphate + H+ + Pi | endoplasmic reticulum | 3.6.1.43 | DOLPP1 | -
MAR08692: dolichyl-D-glucosyl-phosphate hydrolysis | dolichyl-D-glucosyl-phosphate + H2O => dolichyl-phosphate + glucose + H+ | endoplasmic reticulum | - | - | -
MAR07264: dolichyl-phosphate N-acetylglucosaminephosphotransferase (dolichyl-phosphate) | dolichyl-phosphate + UDP-N-acetylglucosamine => N-acetyl-D-glucosaminyldiphosphodolichol + UMP | cytosol | 2.7.8.15 | DPAGT1 | -
MAR07265: N-acetylglucosaminyldiphosphodolichol N-acetylglucosaminyltransferase | N-acetyl-D-glucosaminyldiphosphodolichol + UDP-N-acetylglucosamine => H+ + N,N-chitobiosyldiphosphodolichol + UDP | cytosol | 2.4.1.141 | ALG13 or ALG14 | -
MAR07266: ALG1 chitobiosyldiphosphodolichol beta-mannosyltransferase (GDP-mannose) | GDP-mannose + N,N-chitobiosyldiphosphodolichol => beta-D-mannosyldiacetylchitobiosyldiphosphodolichol + GDP + H+ | cytosol | 2.4.1.142 | ALG1 | -
MAR07267: GDPmannose:glycolipid 1,3-alpha-D-mannosyltransferase | beta-D-mannosyldiacetylchitobiosyldiphosphodolichol + GDP-mannose => alpha-D-mannosyl-beta-D-mannosyl-diacetylchitobiosyldiphosphodolichol + GDP + H+ | cytosol | 2.4.1.132 | ALG2 | -
MAR07268: ALG2 alpha-1,3/1,6-mannosyltransferase | alpha-D-mannosyl-beta-D-mannosyl-diacetylchitobiosyldiphosphodolichol + GDP-mannose => G00005 + GDP + H+ | cytosol | 2.4.1.257 | ALG2 | -
MAR07269: GDP-mannose:glycolipid 1,2-alpha-D-mannosyltransferase | G00005 + GDP-mannose => G10526 + GDP + H+ | cytosol | 2.4.1.131 | ALG11 | -
MAR07270: GDP-mannose:glycolipid 1,2-alpha-D-mannosyltransferase | G10526 + GDP-mannose => G00006 + GDP + H+ | cytosol | 2.4.1.131 | ALG11 | -
MAR07271: GDPmannose:dolichyl-phosphate O-beta-D-mannosyltransferase | dolichyl-phosphate + GDP-mannose => dolichyl-phosphate-D-mannose + GDP | cytosol | 2.4.1.83 | (DPM1 and DPM2 and DPM3) or ALG12 | -
MAR07256: Dolichyl-diphosphate phosphohydrolase | dolichyl-diphosphate + H2O => dolichyl-phosphate + H+ + Pi | cytosol | 3.6.1.43 | DOLPP1 | -
MAR07274: ALG3 alpha-1,3-mannosyltransferase (dolichyl-phosphate-D-mannose) | dolichyl-phosphate-D-mannose + G00006 => dolichyl-phosphate + G10595 + H+ | endoplasmic reticulum | 2.4.1.258 | ALG3 | -
MAR07275: dolichyl-P-Man:Man6GlcNAc2-PP-dolichol alpha-1,2-mannosyltransferase | dolichyl-phosphate-D-mannose + G10595 => dolichyl-phosphate + G10596 + H+ | endoplasmic reticulum | 2.4.1.259 | (DPM1 and DPM2 and DPM3) or ALG9 | -
MAR07276: dolichyl-P-Man:Man7GlcNAc2-PP-dolichol alpha-1,6-mannosyltransferase | dolichyl-phosphate-D-mannose + G10596 => dolichyl-phosphate + G10597 + H+ | endoplasmic reticulum | 2.4.1.260 | ALG12 or ALG3 | -
MAR07277: ALG9 alpha-1,2-mannosyltransferase (dolichyl-phosphate-D-mannose) | dolichyl-phosphate-D-mannose + G10597 => dolichyl-phosphate + G00007 + H+ | endoplasmic reticulum | 2.4.1.261 | ALG9 | -
MAR07301: (alpha-D-Glucosyl)3-(alpha-D... hydrolysis | (alpha-D-Glucosyl)3-(alpha-D-mannosyl)8-beta-D-mannosyl-diacetylchitobiosyl-L-asparagine (protein) + 4 H2O => (alpha-D-mannosyl)7-beta-D-mannosyl-diacetylchitobiosyl-L-asparagine, isoform A (protein) + 3 glucose + mannose | Golgi apparatus | - | - | -
MAR07302: (alpha-D-Glucosyl)2-(alpha-D... hydrolysis | (alpha-D-Glucosyl)2-(alpha-D-mannosyl)8-beta-D-mannosyl-diacetylchitobiosyl-L-asparagine (protein) + 3 H2O => (alpha-D-mannosyl)7-beta-D-mannosyl-diacetylchitobiosyl-L-asparagine, isoform A (protein) + 2 glucose + mannose | Golgi apparatus | - | - | -
MAR07303: (alpha-D-Glucosyl)-(alpha-D... hydrolysis | (alpha-D-Glucosyl)-(alpha-D-mannosyl)8-beta-D-mannosyl-diacetylchitobiosyl-L-asparagine (protein) + 2 H2O => (alpha-D-mannosyl)7-beta-D-mannosyl-diacetylchitobiosyl-L-asparagine, isoform A (protein) + glucose + mannose | Golgi apparatus | - | - | -
MAR07304: glucosyl-(alpha-D-mannosyl)7... hydrolysis | glucosyl-(alpha-D-mannosyl)7-beta-D-mannosyl-diacetylchitobiosyl-L-asparagine, isoform C (protein) + 2 H2O => (alpha-D-mannosyl)6-beta-D-mannosyl-diacetylchitobiosyl-L-asparagine (protein) (C) + glucose + mannose | Golgi apparatus | - | - | -
MAR07305: glucosyl-(alpha-D-mannosyl)7... hydrolysis | glucosyl-(alpha-D-mannosyl)7-beta-D-mannosyl-diacetylchitobiosyl-L-asparagine, isoform B (protein) + 2 H2O => (alpha-D-mannosyl)6-beta-D-mannosyl-diacetylchitobiosyl-L-asparagine (protein) (B2) + glucose + mannose | Golgi apparatus | - | - | -
MAR07306: glucosyl-(alpha-D-mannosyl)6... hydrolysis | glucosyl-(alpha-D-mannosyl)6-beta-D-mannosyl-diacetylchitobiosyl-L-asparagine (protein) + 2 H2O => (alpha-D-mannosyl)5-beta-D-mannosyl-diacetylchitobiosyl-L-asparagine (protein) (B1) + glucose + mannose | Golgi apparatus | - | - | -
MAR07308: mannosyl-oligosaccharide 1,2-alpha-mannosidase | (alpha-D-mannosyl)8-beta-D-mannosyl-diacetylchitobiosyl-L-asparagine (protein) + H2O => (alpha-D-mannosyl)7-beta-D-mannosyl-diacetylchitobiosyl-L-asparagine, isoform A (protein) + mannose | Golgi apparatus | 3.2.1.113 | MAN1A1 or MAN1C1 or MAN1B1 or MAN1A2 | -
MAR07309: mannosyl-oligosaccharide 1,2-alpha-mannosidase | (alpha-D-mannosyl)8-beta-D-mannosyl-diacetylchitobiosyl-L-asparagine (protein) + H2O => (alpha-D-mannosyl)7-beta-D-mannosyl-diacetylchitobiosyl-L-asparagine, isoform C (protein) + mannose | Golgi apparatus | 3.2.1.113 | MAN1A1 or MAN1C1 or MAN1B1 or MAN1A2 | -
MAR07314: mannosyl-oligosaccharide 1,2-alpha-mannosidase | (alpha-D-mannosyl)7-beta-D-mannosyl-diacetylchitobiosyl-L-asparagine, isoform C (protein) + H2O => (alpha-D-mannosyl)6-beta-D-mannosyl-diacetylchitobiosyl-L-asparagine (protein) (C) + mannose | Golgi apparatus | 3.2.1.113 | MAN1A1 or MAN1C1 or MAN1B1 or MAN1A2 | -
MAR07311: mannosyl-oligosaccharide 1,2-alpha-mannosidase | (alpha-D-mannosyl)7-beta-D-mannosyl-diacetylchitobiosyl-L-asparagine, isoform B (protein) + H2O => (alpha-D-mannosyl)6-beta-D-mannosyl-diacetylchitobiosyl-L-asparagine (protein) (B1) + mannose | Golgi apparatus | 3.2.1.113 | MAN1A1 or MAN1C1 or MAN1B1 or MAN1A2 | -
MAR07316: mannosyl-oligosaccharide 1,2-alpha-mannosidase | (alpha-D-mannosyl)6-beta-D-mannosyl-diacetylchitobiosyl-L-asparagine (protein) (B1) + H2O => (alpha-D-mannosyl)5-beta-D-mannosyl-diacetylchitobiosyl-L-asparagine (protein) (B1) + mannose | Golgi apparatus | 3.2.1.113 | MAN1A1 or MAN1C1 or MAN1B1 or MAN1A2 | -
MAR07312: mannosyl-oligosaccharide 1,2-alpha-mannosidase | (alpha-D-mannosyl)7-beta-D-mannosyl-diacetylchitobiosyl-L-asparagine, isoform B (protein) + H2O => (alpha-D-mannosyl)6-beta-D-mannosyl-diacetylchitobiosyl-L-asparagine (protein) (B2) + mannose | Golgi apparatus | 3.2.1.113 | MAN1A1 or MAN1C1 or MAN1B1 or MAN1A2 | -
MAR07580: alpha-L-fucosidase (PA6) | H2O + PA6 => 6-deoxy-L-galactose + de-Fuc form of PA6 | extracellular | 3.2.1.51 | FUCA2 or FUCA1 | -
MAR07582: alpha-L-fucosidase (PA6) | H2O + PA6 => 6-deoxy-L-galactose + de-Fuc form of PA6 | lysosome | 3.2.1.51 | FUCA2 or FUCA1 | -
MAR07574: aspartylglucosaminidase (de-Fuc form of PA6) | de-Fuc form of PA6 + H2O => [protein]-L-asparagine + de-Fuc form of PA6 (wo peptide linkage) | lysosome | 3.5.1.26 | AGA | -
MAR07575: endo-beta-N-acetylglucosaminidase (de-Fuc form of PA6 (wo peptide linkage)) | de-Fuc form of PA6 (wo peptide linkage) + H2O => de-Fuc, GlcNAc removed PA6 (wo peptide linkage) + N-acetylglucosamine | lysosome | 3.2.1.96 | ENGASE | -
MAR07576: carboxypeptidase C (de-Fuc, GlcNAc removed PA6 (wo peptide linkage)) | de-Fuc, GlcNAc removed PA6 (wo peptide linkage) + 2 H2O => l2n2m2mn + 2 N-acetylneuraminate | lysosome | 3.4.16.5, 3.2.1.18, 3.2.1.23 | CTSA or NEU2 or NEU3 or GLB1 or NEU4 or NEU1 | -
MAR07577: N-acetylgalactosamine-6-sulfatase (l2n2m2mn) | 2 H2O + l2n2m2mn => 2 galactose + n2m2mn | lysosome | 3.1.6.4, 3.2.1.18, 3.2.1.23, 3.4.16.5 | CTSA and GALNS and GLB1 and NEU1 | -
MAR07578: beta-N-acetylhexosaminidase (n2m2mn) | 2 H2O + n2m2mn => (alpha-D-mannosyl)2-beta-D-mannosyl-N-acetylglucosamine + 2 N-acetylglucosamine | lysosome | 3.2.1.52 | HEXB or HEXD or HEXA | -
MAR07428: alpha-mannosidase ((alpha-D-mannosyl)2-beta-D-mannosyl-N-acetylglucosamine) | (alpha-D-mannosyl)2-beta-D-mannosyl-N-acetylglucosamine + 2 H2O => beta-1,4-mannose-N-acetylglucosamine + 2 mannose | lysosome | 3.2.1.24 | MAN2B2 or MAN2B1 or MAN2C1 | -
MAR07429: mannosidase beta (beta-1,4-mannose-N-acetylglucosamine) | beta-1,4-mannose-N-acetylglucosamine + H2O => mannose + N-acetylglucosamine | lysosome | 3.2.1.25 | MANBA | -
MAR07585: aspartylglucosaminidase (n2m2nmasn) | H2O + n2m2nmasn => [protein]-L-asparagine + n2m2nm | lysosome | 3.5.1.26 | AGA | -
MAR07586: endo-beta-N-acetylglucosaminidase (n2m2nm) | H2O + n2m2nm => n2m2nmn + N-acetylglucosamine | lysosome | 3.2.1.96 | ENGASE | -
MAR07587: beta-N-acetylhexosaminidase (n2m2nmn) | 3 H2O + n2m2nmn => (alpha-D-mannosyl)2-beta-D-mannosyl-N-acetylglucosamine + 3 N-acetylglucosamine | lysosome | 3.2.1.52 | HEXB or HEXD | -
MAR11409: tetrahydrofolate synthase (farnesyl-PP) | farnesyl-PP + isopentenyl-pPP => PPi + trans,trans,cis-geranyl-geranyl-pp | cytosol | 6.3.2.17 | - | -

Genes: MAN2C1, ENGASE, GGPS1, FDPS, NEU2, NEU4, ALG5, DHDDS, DOLPP1, ALG10, DOLK, DPAGT1, ALG13, ALG14, ALG1, ALG2, ALG11, DPM1, DPM2, DPM3, ALG12, ALG3, ALG9, ALG6, ALG8, ALG10B, RPN2, DAD1, STT3A, RPN1, DDOST, TUSC3, STT3B, MOGS, GANAB, MAN1A1, MAN1C1, MAN1B1, MAN1A2, MGAT1, MAN2A1, MAN2A2, MGAT2, MGAT3, MGAT4A, MGAT4B, MGAT4C, MGAT5, FUT8, B4GALT1, B4GALT2, B4GALT5, B4GALT3, ST6GAL1, ST6GAL2, MAN2B2, MAN2B1, MANBA, AGA, CTSA, NEU3, GLB1, NEU1, GALNS, HEXB, HEXD, HEXA, FUCA2, FUCA1